Pathway: Steroid degradation - Bacillus sp. BH072
KEGG pathway bacb00984
Organism: Bacillus sp. BH072 (Prokaryotes > Bacteria > Bacilli > Bacillus)
Derived from the reference map by orthology, which does not show that the pathway is active here.
Class: Metabolism > Xenobiotics biodegradation and metabolism

## Reactions
* 3-[(3aS,4S,5R,7aS)-5-Hydroxy-7a-methyl-1-oxooctahydro-1H-inden-4-yl]-3-oxopropanoyl-CoA => Acetyl-CoA + (3aS,4S,5R,7aS)-5-Hydroxy-7a-methyl-1-oxooctahydro-1H-indene-4-carboxyl-CoA. 3-[(3aS,4S,5R,7aS)-5-Hydroxy-7a-methyl-1-oxooctahydro-1H-inden-4-yl]-3-oxopropanoyl-CoA + CoA <=> (3aS,4S,5R,7aS)-5-Hydroxy-7a-methyl-1-oxooctahydro-1H-indene-4-carboxyl-CoA + Acetyl-CoA (R13479, EC 2.3.1.16). Catalysed by acetyl-CoA acyltransferase: OY17_18295.
* 9-Carboxy-6-methyl-3,7-dioxononanoyl-CoA => Acetyl-CoA + 7-Carboxy-4-methyl-5-oxoheptanoyl-CoA. 9-Carboxy-6-methyl-3,7-dioxononanoyl-CoA + CoA <=> 7-Carboxy-4-methyl-5-oxoheptanoyl-CoA + Acetyl-CoA (R13483, EC 2.3.1.16). Catalysed by acetyl-CoA acyltransferase: OY17_18295.
* 3,24-Dioxocholest-4-en-26-oyl-CoA => Propanoyl-CoA + 3-Oxochol-4-en-24-oyl-CoA. 3,24-Dioxocholest-4-en-26-oyl-CoA + CoA <=> 3-Oxochol-4-en-24-oyl-CoA + Propanoyl-CoA (R13467, EC 2.3.1.16). Catalysed by acetyl-CoA acyltransferase: OY17_18295.
* 3,22-Dioxochol-4-en-24-oyl-CoA => Acetyl-CoA + 3-Oxopregnene-20-carboxyl-CoA. 3,22-Dioxochol-4-en-24-oyl-CoA + CoA <=> 3-Oxopregnene-20-carboxyl-CoA + Acetyl-CoA (R13471, EC 2.3.1.16). Catalysed by acetyl-CoA acyltransferase: OY17_18295.
